Model Exported from COBRA Toolbox (hongzhonglu/yeast_GEM_multi_omics_analysis): Pyrimidine metabolism
Organism: Saccharomyces cerevisiae S288C
51 reactions and 25 genes.

- 2 ATP + bicarbonate + H2O + L-glutamine → 2 ADP + carbamoyl phosphate + 2 H+ + L-glutamate + phosphate in the cytoplasm. carbamoyl-phosphate synthase (glutamine-hydrolysing), encoded by URA2 and CPA2 and CPA1.
- carbamoyl phosphate + L-aspartate → H+ + N-carbamoyl-L-aspartate + phosphate in the cytoplasm. aspartate carbamoyltransferase, encoded by URA2.
- (S)-dihydroorotate + H2O ⇌ H+ + N-carbamoyl-L-aspartate in the cytoplasm. dihydroorotase, encoded by URA4.
- dCMP + H+ + H2O ⇌ ammonium + dUMP in the cytoplasm. dCMP deaminase, encoded by DCD1.
- 5,10-methylenetetrahydrofolate + dUMP → dihydrofolic acid + dTMP in the cytoplasm. thymidylate synthase, encoded by CDC21.
- dTMP + H2O → phosphate + thymidine in the cytoplasm. 5'-nucleotidase (dTMP), encoded by YGK1 or YBR242W.
- ATP + thymidine → ADP + dTMP + H+ in the cytoplasm. thymidine kinase (ATP:thymidine), no gene assigned.
- dUMP + H2O → 2'-deoxyuridine + phosphate in the cytoplasm. 5'-nucleotidase (dUMP), no gene assigned.
- 2'-deoxyuridine + ATP → ADP + dUMP + H+ in the cytoplasm. deoxyuridine kinase (ATP:deoxyuridine), no gene assigned.
- (S)-dihydroorotate + fumarate → orotate + succinate in the cytoplasm. dihydoorotic acid dehydrogenase, encoded by URA1.
- diphosphate + orotidine 5'-(dihydrogen phosphate) ⇌ orotate + PRPP in the cytoplasm. orotate phosphoribosyltransferase, encoded by URA5 or URA10.
- PRPP + uracil → diphosphate + UMP in the cytoplasm. uracil phosphoribosyltransferase, encoded by FUR1.
- ATP + UMP → ADP + UDP in the cytoplasm. UMP kinase, encoded by URA6.
- H2O + UDP → H+ + phosphate + UMP in the cytoplasm. nucleoside diphosphatase, encoded by YND1.
- H2O + UDP → H+ + phosphate + UMP in the cytoplasm. nucleoside diphosphatase, encoded by GDA1.
- ATP + dTDP → ADP + dTTP in the cytoplasm. nucleoside diphosphate kinase, encoded by YNK1.
- ATP + dUDP ⇌ ADP + dUTP in the cytoplasm. nucleoside diphosphate kinase, encoded by YNK1.
- ATP + UDP → ADP + UTP in the cytoplasm. nucleoside-diphosphate kinase (ATP:UDP), encoded by YNK1.
- ATP + H2O + L-glutamine + UTP → ADP + CTP + 2 H+ + L-glutamate + phosphate in the cytoplasm. CTP synthase (glutamine), encoded by URA7 or URA8.
- CTP + H2O → CDP + H+ + phosphate in the cytoplasm. nucleoside triphosphatase, encoded by YND1.
- CDP + H2O → CMP + H+ + phosphate in the cytoplasm. nucleoside diphosphatase, encoded by YND1.
- ATP + CDP → ADP + CTP in the cytoplasm. nucleoside diphosphate kinase, encoded by YNK1.
- CTP + H+ + TRX1 → dCTP + H2O + TRX1 disulphide in the cytoplasm. ribonucleoside-triphosphate reductase (CTP), encoded by TRX2. alternative MetaNetX ID MNXR137378 (PR #220) | model.S(601,742) curated (PR #222)
- CDP + H+ + TRX1 → dCDP + H2O + TRX1 disulphide in the cytoplasm. ribonucleotide reductase, encoded by RNR1 or RNR4 or RNR3 or RNR2. alternative MetaNetX ID MNXR137339 (PR #220) | model.S(601,747) curated (PR #222)
- ATP + dCDP → ADP + dCTP in the cytoplasm. nucleoside diphosphate kinase, encoded by YNK1.
- ATP + dCMP ⇌ ADP + dCDP in the cytoplasm. cytidylate kinase (dCMP), encoded by URA6.
- ammonium + ATP + UTP → ADP + CTP + 2 H+ + phosphate in the cytoplasm. CTP synthase (NH3), encoded by URA7 or URA8.
- H2O + UTP → H+ + phosphate + UDP in the cytoplasm. nucleoside triphosphatase, encoded by YND1.
- H+ + UTP + TRX1 → dUTP + H2O + TRX1 disulphide in the cytoplasm. ribonucleoside-triphosphate reductase (UTP), encoded by TRX2. alternative MetaNetX ID MNXR137379 (PR #220) | model.S(601,744) curated (PR #222)
- H+ + orotidine 5'-(dihydrogen phosphate) → CO2 + UMP in the cytoplasm. orotidine-5'-phosphate decarboxylase, encoded by URA3.
- CDP + H+ + TRX1 → dCDP + H2O + TRX1 disulphide in the cytoplasm. ribonucleotide reductase, encoded by RNR1 or RNR4 or RNR3 or RNR2. alternative MetaNetX ID MNXR137339 (PR #220) | model.S(607,748) curated (PR #222)
- dCMP + H2O → deoxycytidine + phosphate in the cytoplasm. 5'-nucleotidase (dCMP), encoded by YGK1 or YBR242W.
- CMP + H2O → cytosine + ribose-5-phosphate in the cytoplasm. CMP nucleosidase, no gene assigned.
- cytosine + H+ + H2O → ammonium + uracil in the cytoplasm. cytosine deaminase, encoded by FCY1.
- phosphate + uridine ⇌ alpha-D-ribose 1-phosphate(2-) + uracil in the cytoplasm. pyrimidine-nucleoside phosphorylase (uracil), no gene assigned.
- ATP + CMP → ADP + CDP in the cytoplasm. cytidylate kinase (CMP), encoded by URA6.
- H2O + uridine 2'-phosphate → phosphate + uridine in the cytoplasm. alkaline phosphatase, no gene assigned.
- H2O + 3'-UMP → phosphate + uridine in the cytoplasm. Uridine 3'-monophosphate phosphohydrolase, no gene assigned.
- H2O + cytidine 2'-phosphate → cytidine + phosphate in the cytoplasm. alkaline phosphatase, no gene assigned.
- H2O + thymidine 3'-monophosphate → phosphate + thymidine in the cytoplasm. deoxynucleotide 3'-phosphatase, no gene assigned.
- H2O + thymidine 5'-monophosphate → phosphate + thymidine in the cytoplasm. nucleotide-specific phosphatase (thymidine 5'-monophosphate), no gene assigned. added after the Biolog update (PR #149); thymidine 5'-monophosphate_P Source
- H+ + H2O + 5-methylcytosine → ammonium + thymine in the cytoplasm. 5-methylcytosine deaminase, encoded by FCY1. New rxns from databases curation (PR #304)
- ATP + CDP → ADP + CTP in the cytoplasm. nucleoside diphosphate kinase, encoded by YNK1. New rxns from databases curation (PR #304)
- ATP + dADP → ADP + dATP in the cytoplasm. nucleoside diphosphate kinase, encoded by YNK1. New rxns from databases curation (PR #304)
- ATP + dCDP → ADP + dCTP in the cytoplasm. nucleoside diphosphate kinase, encoded by YNK1. New rxns from databases curation (PR #304)
- ATP + dGDP → ADP + dGTP in the cytoplasm. nucleoside diphosphate kinase, encoded by YNK1. New rxns from databases curation (PR #304)
- ATP + dTDP → ADP + dTTP in the cytoplasm. nucleoside diphosphate kinase, encoded by YNK1. New rxns from databases curation (PR #304)
- ATP + GDP → ADP + GTP in the cytoplasm. nucleoside diphosphate kinase, encoded by YNK1. New rxns from databases curation (PR #304)
- ATP + IDP → ADP + ITP in the cytoplasm. nucleoside diphosphate kinase, encoded by YNK1. New rxns from databases curation (PR #304)
- ATP + dIDP ⇌ ADP + dITP in the cytoplasm. nucleoside diphosphate kinase, encoded by YNK1. New rxns from databases curation (PR #304)
- ATP + dUDP ⇌ ADP + dUTP in the cytoplasm. nucleoside diphosphate kinase, encoded by YNK1. New rxns from databases curation (PR #304)

Genes: URA2, CPA2, CPA1, URA7, URA8, FCY1, DCD1, URA4, URA1, YND1, GDA1, YNK1, URA5, URA10, URA3, TRX2, RNR1, RNR4, RNR3, RNR2, CDC21, URA6, FUR1, YGK1, YBR242W